A KEGG organism pathway
Organism: Burkholderia multivorans DDS 15A-1 (Prokaryotes > Bacteria > Betaproteobacteria > Burkholderia)
The steps and any description are KEGG's general ones. This genome's genes are matched to them by orthology.

Reactions
  trans,trans-Farnesyl diphosphate => Presqualene diphosphate. 2 trans,trans-Farnesyl diphosphate <=> Diphosphate + Presqualene diphosphate (R00702, EC 2.5.1.21). Catalysed by farnesyl-diphosphate farnesyltransferase: DM80_3507.
  Presqualene diphosphate => Squalene. Presqualene diphosphate + NADPH + H+ <=> Diphosphate + Squalene + NADP+ (R02872, EC 2.5.1.21). Catalysed by farnesyl-diphosphate farnesyltransferase: DM80_3507.
  Squalene <=> Diploptene (R07322, EC 5.4.99.17). Catalysed by squalene-hopene/tetraprenyl-beta-curcumene cyclase: shc (DM80_4553), shc (DM80_6441).
  Squalene => Diplopterol. Squalene + H2O <=> Diplopterol (R07323, EC 4.2.1.129). Catalysed by squalene-hopene/tetraprenyl-beta-curcumene cyclase: shc.

The pathway described above: Sesquiterpenoid and triterpenoid biosynthesis - Burkholderia multivorans DDS 15A-1
KEGG pathway bmk00909
Class: Metabolism > Metabolism of terpenoids and polyketides
